SRR9220139.asm1 (Gibbons-Lab/2021_microbiome_course_data): Citric Acid Cycle
Organism: an organism or community that the file does not name
19 reactions and 40 genes.
The model file names no subsystems; reactions are grouped by the subsystem or pathway that their identifiers have in BiGG, VMH, KEGG or MetaCyc, so a group may be only a fragment of its pathway.

1. Oxoglutarate dehydrogenase (dihydrolipoamide S-succinyltransferase), EC 2.3.1.61
   CoA + S Succinyldihydrolipoamide -> Dihydrolipoamide + Succinyl-CoA  (cytosol)
   Genes: k141_140_159

2. Succinyl-CoA synthetase (ADP-forming), EC 6.2.1.5
   ATP + CoA + Succinate <-> ADP + Phosphate + Succinyl-CoA  (cytosol)
   Genes: k141_124_4 or k141_140_157 or (k141_140_157 and k141_140_158)

3. FRD, EC 1.3.5.1
   FADH2 + Fumarate -> FAD + Succinate  (cytosol)
   Genes: (k141_140_161 and k141_140_162) or (k141_57_45 and k141_57_46 and k141_57_48)

4. Fumarate reductase, EC 1.3.99.1
   2-Demethylmenaquinol 8 + Fumarate -> 2-Demethylmenaquinone 8 + Succinate  (cytosol)
   Genes: k141_140_162 or (k141_140_161 and k141_140_162) or (k141_140_161 and k141_140_162 and k141_140_163 and k141_140_164) or (k141_57_45 and k141_57_46 and k141_57_47 and k141_57_48)

5. Fumarase, EC 4.2.1.2
   Fumarate + H2O <-> L-Malate  (cytosol)
   Genes: k141_125_1 or k141_163_1 or k141_55_17 or k141_55_18 or k141_57_79 or (k141_163_1 and k141_55_18)

6. Malate dehydrogenase, EC 1.1.1.299, 1.1.1.37
   L-Malate + NAD+ <-> H+ + NADH + Oxaloacetate  (cytosol)
   Genes: k141_126_38 or k141_199_30

7. Citrate synthase, EC 2.3.3.1, 2.3.3.16, 2.3.3.3
   Acetyl-CoA + H2O + Oxaloacetate -> Citrate + CoA + H+  (cytosol)
   Genes: k141_140_166

8. Aconitate hydratase, EC 4.2.1.3
   Citrate <-> Isocitrate  (cytosol)
   Genes: k141_224_22 or k141_237_19 or k141_263_38 or k141_263_39

9. Aconitase (half-reaction B, Isocitrate hydro-lyase), EC 4.2.1.3
   Cis-Aconitate + H2O <-> Isocitrate  (cytosol)
   Genes: k141_140_109 or k141_224_22 or k141_237_19 or k141_263_39

10. Isocitrate dehydrogenase (NADP), EC 1.1.1.42
   Isocitrate + NADP+ <-> 2-Oxoglutarate + CO2 + NADPH  (cytosol)
   Genes: k141_226_5

11. 2-Oxogluterate dehydrogenase, EC 1.2.1.52, 1.2.4.2, 1.8.1.4, 2.3.1.61
   2-Oxoglutarate + CoA + NAD+ -> CO2 + NADH + Succinyl-CoA  (cytosol)
   Genes: (k141_140_159 and k141_140_160) or (k141_237_21 and k141_76_69) or (k141_140_159 and k141_140_160 and k141_182_3) or (k141_140_159 and k141_140_160 and k141_237_21)

12. MNXR84838
   2-Oxoglutarate + CoA + 2 Oxidized ferredoxin -> CO2 + 2 Reduced ferredoxin + H+ + Succinyl-CoA  (cytosol)
   Genes: k141_140_160

13. 2 oxoglutarate decarboxylase, EC 4.1.1.71
   2-Oxoglutarate + H+ -> CO2 + Succinic semialdehyde  (cytosol)
   Genes: k141_135_3 or k141_140_160 or k141_153_81

14. Aconitase (half-reaction A, Citrate hydro-lyase), EC 4.2.1.3
   Citrate <-> Cis-Aconitate + H2O  (cytosol)
   Genes: k141_140_109 or k141_224_22 or k141_237_19 or k141_263_39

15. Citrate lyase, EC 4.1.3.6
   Citrate -> Acetate + Oxaloacetate  (cytosol)
   Genes: (k141_201_13 and k141_201_14) or (k141_201_12 and k141_201_13 and k141_201_14) or (k141_201_12 and k141_201_13 and k141_201_14 and k141_201_15)

16. Malate dehydrogenase (ubiquinone 8 as acceptor)
   L-Malate + Ubiquinone-8 -> Oxaloacetate + Ubiquinol-8  (cytosol)
   Genes: k141_153_21

17. Malate dehydrogenase (menaquinone 8 as acceptor)
   L-Malate + Menaquinone 8 -> Menaquinol 8 + Oxaloacetate  (cytosol)
   Genes: k141_153_21

18. Fumarate reductase
   Fumarate + Menaquinol 8 -> Menaquinone 8 + Succinate  (cytosol)
   Genes: k141_140_162 or (k141_140_161 and k141_140_162) or (k141_140_161 and k141_140_162 and k141_140_163 and k141_140_164) or (k141_57_45 and k141_57_46 and k141_57_47 and k141_57_48)

19. Succinate dehydrogenase, EC 1.3.5.1
   FADH2 + Fumarate -> FAD + Succinate  (cytosol)
   Genes: k141_19_4 or k141_20_34 or k141_233_45 or (k141_140_161 and k141_140_162) or (k141_57_45 and k141_57_46 and k141_57_48) or (k141_140_161 and k141_140_162 and k141_140_163 and k141_140_164)

Genes: k141_224_22, k141_237_19, k141_263_38, k141_263_39, k141_140_109, k141_140_159, k141_140_160, k141_237_21, k141_76_69, k141_182_3, k141_201_13, k141_201_14, k141_201_12, k141_201_15, k141_140_166, k141_140_161, k141_140_162, k141_57_45, k141_57_46, k141_57_48, k141_140_163, k141_140_164, k141_57_47, k141_125_1, k141_163_1, k141_55_17, k141_55_18, k141_57_79, k141_226_5, k141_126_38, k141_199_30, k141_153_21, k141_135_3, k141_153_81, k141_19_4, k141_20_34, k141_233_45, k141_124_4, k141_140_157, k141_140_158